# Cardiolipin Biosynthesis CL(11:0/17:0/i-19:0/i-20:0) (SMP0185066)

Organism: Homo sapiens
Category: Metabolite Pathway / Metabolic

## Description
Cardiolipin (CL) is an important component of the inner mitochondrial membrane where it constitutes about 20% of the total lipid composition. It is essential for the optimal function of numerous enzymes that are involved in mitochondrial energy metabolism (Wikipedia). Cardiolipin biosynthesis occurs mainly in the mitochondria, but there also exists an alternative synthesis route for CDP-diacylglycerol that takes place in the endoplasmic reticulum. This second route may supplement this pathway. All membrane-localized enzymes are coloured dark green in the image. First, dihydroxyacetone phosphate (or glycerone phosphate) from glycolysis is used by the cytosolic enzyme glycerol-3-phosphate dehydrogenase [NAD(+)] to synthesize sn-glycerol 3-phosphate. Second, the mitochondrial outer membrane enzyme glycerol-3-phosphate acyltransferase esterifies an acyl-group to the sn-1 position of sn-glycerol 3-phosphate to form 1-acyl-sn-glycerol 3-phosphate (lysophosphatidic acid or LPA). Third, the enzyme 1-acyl-sn-glycerol-3-phosphate acyltransferase converts LPA into phosphatidic acid (PA or 1,2-diacyl-sn-glycerol 3-phosphate) by esterifying an acyl-group to the sn-2 position of the glycerol backbone. PA is then transferred to the inner mitochondrial membrane to continue cardiolipin synthesis. Fourth, magnesium-dependent phosphatidate cytidylyltransferase catalyzes the conversion of PA into CDP-diacylglycerol. Fifth, CDP-diacylglycerol--glycerol-3-phosphate 3-phosphatidyltransferase synthesizes phosphatidylglycerophosphate (PGP). Sixth, phosphatidylglycerophosphatase and protein-tyrosine phosphatase dephosphorylates PGP to form phosphatidylglycerol (PG). Last, cardiolipin synthase catalyzes the synthesis of cardiolipin by transferring a phosphatidyl group from a second CDP-diacylglycerol to PG. It requires a divalent metal cation cofactor.

## Proteins
Glycerol-3-phosphate dehydrogenase [NAD(+)], cytoplasmic (GPD1, P21695); 1-Acyl-sn-glycerol-3-phosphate acyltransferase epsilon (AGPAT5, Q9NUQ2); Phosphatidate cytidylyltransferase 2 (CDS2, O95674); CDP-diacylglycerol--glycerol-3-phosphate 3-phosphatidyltransferase, mitochondrial (PGS1, Q32NB8); Phosphatidylglycerophosphatase and protein-tyrosine phosphatase 1 (PTPMT1, Q8WUK0); Cardiolipin synthase (CRLS1, Q9UJA2); Glycerol-3-phosphate acyltransferase

## Genes in the diagram
GPAM

## Metabolites
CDP-DG(i-19:0/i-20:0); Coenzyme A; Cytidine monophosphate; Cytidine triphosphate; Dihydroxyacetone phosphate; Glycerol 3-phosphate; Heptadecanoyl-CoA; Hydrogen Ion; NAD; NADH; PG(16:0/16:0); Phosphate; Pyrophosphate; Undecanoyl-CoA; Water

## Reactions among these elements
1. Dihydroxyacetone phosphate + NADH => Glycerol 3-phosphate + NAD; catalyst: Glycerol-3-phosphate dehydrogenase [NAD(+)], cytoplasmic (GPD1)

## References
PMID 16678169, PMID 21173190, PMID 22409430, PMID 18238778, PMID 24549054, PMID 7772607, PMID 14702039, PMID 17974005